One subsystem of B_fragilis_NCTC9343 (cumbof/muODE), a genome-scale metabolic model of an organism or community that the file does not name: 11 reactions and 7 genes.

1. Phosphoenolpyruvate:UDP-N-acetyl-D-glucosamine 1-carboxyvinyl-transferase, EC 2.5.1.7
   Phosphoenolpyruvate + UDP-N-acetylglucosamine => Phosphate + UDP-N-acetylglucosamine enolpyruvate  (cytosol)
   Genes: NC_003228_3_3431

2. UDP-N-acetylmuramate:NADP+ oxidoreductase, EC 1.3.1.98
   H+ + NADH + UDP-N-acetylglucosamine enolpyruvate => NAD + UDP-MurNAc  (cytosol)
   Genes: NC_003228_3_2794

3. UDP-N-acetylmuramate:L-alanine ligase (ADP-forming), EC 6.3.2.8
   ATP + L-Alanine + UDP-MurNAc => H+ + ADP + Phosphate + UDP-N-acetylmuramoyl-L-alanine  (cytosol)
   Genes: NC_003228_3_243

4. UDP-N-acetylmuramoyl-L-alanine:D-glutamate ligase(ADP-forming), EC 6.3.2.9
   ATP + D-Glutamate + UDP-N-acetylmuramoyl-L-alanine => H+ + ADP + Phosphate + UDP-N-acetylmuramoyl-L-alanyl-D-glutamate  (cytosol)
   Genes: NC_003228_3_246

5. UDP-N-acetylmuramoyl-L-alanyl-D-glutamate:L-lysine gamma-ligase (ADP-forming), EC 6.3.2.7
   ATP + L-Lysine + UDP-N-acetylmuramoyl-L-alanyl-D-glutamate => H+ + ADP + Phosphate + UDP-N-acetylmuramoyl-L-alanyl-D-glutamyl-L-lysine  (cytosol)
   Genes: NC_003228_3_248

6. UDP-N-acetylmuramoyl-L-alanyl-D-glutamyl-L-lysine:alanyl-D-alanine ligase (ADP-forming), EC 6.3.2.10
   ATP + Ala-Ala + UDP-N-acetylmuramoyl-L-alanyl-D-glutamyl-L-lysine => H+ + ADP + Phosphate + UDP-N-acetylmuramoyl-L-alanyl-D-glutamyl-L-lysyl-D-alanyl-D-alanine  (cytosol)
   Genes: NC_003228_3_374

7. UDP-N-acetylmuramoyl-L-alanyl-D-glutamate:L-lysine ligase, EC 6.3.2.7
   ATP + L-Lysine + UDP-N-acetylmuramoyl-L-alanyl-D-glutamate => H+ + ADP + Phosphate + UDP-N-acetylmuramoyl-L-alanyl-gamma-D-glutamyl-L-lysine  (cytosol)
   Genes: NC_003228_3_248

8. UDP-N-acetylmuramoyl-L-alanyl-D-glutamyl-L-lysine:alanyl-D-alanine, EC 6.3.2.10
   ATP + Ala-Ala + UDP-N-acetylmuramoyl-L-alanyl-gamma-D-glutamyl-L-lysine => H+ + ADP + Phosphate + UDPMurAc(oyl-L-Ala-D-gamma-Glu-L-Lys-D-Ala-D-Ala)  (cytosol)
   Genes: NC_003228_3_374

9. UDP-N-acetylmuramate:NADP+ oxidoreductase, EC 1.3.1.98
   H+ + NADPH + UDP-N-acetylglucosamine enolpyruvate => NADP + UDP-MurNAc  (cytosol)
   Genes: NC_003228_3_2794

10. D-AlanineD-Alanine ligase (ADP-forming), EC 6.3.2.4
   ATP + 2 D-Alanine => H+ + ADP + Phosphate + Ala-Ala  (cytosol)
   Genes: NC_003228_3_413

11. UDP-N-acetylmuramoyl-L-alanyl-D-glutamyl-meso-2,6-diaminoheptanedioate:D-alanyl-D-alanine ligase(ADP-forming), EC 6.3.2.10
   ATP + Ala-Ala + UDP-N-acetylmuramoyl-L-alanyl-D-gamma-glutamyl-meso-2-6-diaminopimelate => H+ + ADP + Phosphate + UDP-N-acetylmuramoyl-L-alanyl-D-glutamyl-6-carboxy-L-lysyl-D-alanyl- D-alanine  (cytosol)
   Genes: NC_003228_3_374

Genes: NC_003228_3_3431, NC_003228_3_413, NC_003228_3_246, NC_003228_3_248, NC_003228_3_2794, NC_003228_3_243, NC_003228_3_374

Subsystem: UDP-N-acetylmuramoyl-pentapeptide biosynthesis II (lysine-containing)